One subsystem of AGORA2 Escherichia coli KTE69, a genome-scale metabolic model of Escherichia coli KTE69, version 2.01: 3 reactions and 7 genes.

- L-cysteate(1-) + H+ → CO2 + Taurine in the cytosol. 3-Sulfoalanine Carboxy-Lyase (EC 4.1.1.15, 4.1.1.29), encoded by WP_000978648.1 or WP_001295380.1.
- L-arginine + Taurine ⇌ Ornithine + Taurocyamine in the cytosol. L-arginine:taurine amidinotransferase, encoded by A1UA_RS10270 or A1UA_RS02325 or A1UA_RS23990 or A1UA_RS19020.
- H2O + Hypotaurine + NAD+ ⇌ H+ + NADH + Taurine in the cytosol. Hypotaurine:NAD+ Oxidoreductase, encoded by WP_000160795.1.

Genes: WP_000978648.1, WP_001295380.1, A1UA_RS10270, A1UA_RS02325, A1UA_RS23990, A1UA_RS19020, WP_000160795.1

Subsystem: Taurine and hypotaurine metabolism